A KEGG organism pathway
Organism: Aggregatibacter actinomycetemcomitans D7S-1 (Prokaryotes > Bacteria > other Gammaproteobacteria > Aggregatibacter)
The steps and any description are KEGG's general ones. This genome's genes are matched to them by orthology.

[Reaction sequence 1]
(1) Ascorbate => L-Ascorbate 6-phosphate. Protein N(pi)-phospho-L-histidine + Ascorbate <=> Protein histidine + L-Ascorbate 6-phosphate (R07671, EC 2.7.1.194). Catalysed by ascorbate PTS system EIIA or EIIAB component: D7S_00585; ascorbate PTS system EIIB component: D7S_02099, D7S_00584; ascorbate PTS system EIIC component: D7S_00584, D7S_02100.
(2) L-Ascorbate 6-phosphate => 3-Dehydro-L-gulonate 6-phosphate. L-Ascorbate 6-phosphate + H2O <=> 3-Dehydro-L-gulonate 6-phosphate (R07677, EC 3.1.1.-). Catalysed by L-ascorbate 6-phosphate lactonase: D7S_00583.
(3) 3-Dehydro-L-gulonate 6-phosphate => L-Xylulose 5-phosphate. 3-Dehydro-L-gulonate 6-phosphate + H+ <=> L-Xylulose 5-phosphate + CO2 (R07125, EC 4.1.1.85). Catalysed by 3-dehydro-L-gulonate-6-phosphate decarboxylase: ulaD (D7S_00586).
(4) L-Xylulose 5-phosphate => L-Ribulose 5-phosphate. L-Ribulose 5-phosphate <=> L-Xylulose 5-phosphate (R03244, EC 5.1.3.22). Catalysed by L-ribulose-5-phosphate 3-epimerase: D7S_00581.
(5) L-Ribulose 5-phosphate <=> D-Xylulose 5-phosphate (R05850, EC 5.1.3.4). Catalysed by L-ribulose-5-phosphate 4-epimerase: araD (D7S_00580).

[Further reactions]
* 3-Dehydro-L-gulonate => 3-Dehydro-L-gulonate 6-phosphate. 3-Dehydro-L-gulonate + ATP <=> 3-Dehydro-L-gulonate 6-phosphate + ADP (R07127, EC 2.7.1.53). Catalysed by L-xylulokinase: D7S_00959.

[Compounds on the reference map, across all species]
Pyruvate; 2-Oxoglutarate; UDP-glucose; Ascorbate; GDP-mannose; myo-Inositol; UDP-glucuronate; D-Glucuronate; D-Arabinose; D-Xylulose 5-phosphate; L-Arabinose; D-Galacturonate; 2,5-Dioxopentanoate; L-Arabinonate; D-Tagaturonate; UDP-D-galacturonate; 3-Dehydro-L-gulonate; D-Arabinono-1,4-lactone; 5-Dehydro-4-deoxy-D-glucarate; 2-Dehydro-3-deoxy-L-arabinonate; L-Gulonate; D-Glucarate; D-Arabinonate; D-Galactarate; L-Gulono-1,4-lactone; Monodehydroascorbate; L-Ribulose 5-phosphate; L-Arabinono-1,4-lactone; L-Galactono-1,4-lactone; 2-Hydroxy-3-oxopropanoate; Threonate; L-Galactose; GDP-L-galactose; D-Glucuronolactone; beta-D-Glucuronoside; 3-Dehydro-L-threonate; L-xylo-Hexulonolactone; L-Xylulose 5-phosphate; 2-Dehydro-3-deoxy-D-xylonate; 2-Dehydro-3-deoxy-D-glucarate; 1-Phospho-alpha-D-galacturonate; (4R,5S)-4,5,6-Trihydroxy-2,3-dioxohexanoate; D-Glucuronate 1-phosphate; L-Xylonate; L-Lyxonate; Dehydroascorbate; Dehydro-D-arabinono-1,4-lactone; 3-Dehydro-L-gulonate 6-phosphate; L-Gulose; L-Gulose 1-phosphate; GDP-L-gulose; beta-L-Galactose 1-phosphate; L-Galactonate; L-Ascorbate 6-phosphate; D-Galactaro-1,5-lactone; D-Galactaro-1,4-lactone; L-Galactono-1,5-lactone

The pathway described above: Ascorbate and aldarate metabolism - Aggregatibacter actinomycetemcomitans D7S-1
KEGG pathway aan00053
Class: Metabolism > Carbohydrate metabolism

[Modules complete in this genome]
* Ascorbate degradation, ascorbate => D-xylulose-5P (M00550)

[Related pathways]
* Citrate cycle (TCA cycle); Pentose and glucuronate interconversions; Fructose and mannose metabolism; Amino sugar and nucleotide sugar metabolism; Glyoxylate and dicarboxylate metabolism
